trehalose degradation II (cytosolic) in an organism or community that the file does not name
Subsystem of Mada85 (Talon-Jost/SynCom), a genome-scale metabolic model of an organism or community that the file does not name. It holds 6 reactions and 5 genes.

1. alpha,alpha-Trehalose glucohydrolase, EC 3.2.1.28
   H2O + TRHL => 2 D-Glucose  (cytosol)
   Genes: gnl_DSMZ_unitig_0_quiver_consensus_1744317_1746059

2. ATP:D-glucose 6-phosphotransferase, EC 2.7.1.1, 2.7.1.2
   D-Glucose + ATP => H+ + ADP + D-glucose-6-phosphate  (cytosol)
   Genes: gnl_DSMZ_unitig_0_quiver_consensus_1389024_1389956 or gnl_DSMZ_unitig_0_quiver_consensus_1389965_1390927 or gnl_DSMZ_unitig_0_quiver_consensus_1551657_1550896 or gnl_DSMZ_unitig_0_quiver_consensus_1924343_1925011

3. R06103, EC 3.2.1.28
   H2O + TRHL => 2 ALPHA-D-GLUCOSE  (cytosol)
   Genes: gnl_DSMZ_unitig_0_quiver_consensus_1744317_1746059

4. ATP:alpha-D-glucose 6-phosphotransferase, EC 2.7.1.1, 2.7.1.2
   ATP + ALPHA-D-GLUCOSE => H+ + ADP + 6-O-phosphonato-alpha-D-glucopyranose  (cytosol)
   Genes: gnl_DSMZ_unitig_0_quiver_consensus_1389024_1389956 or gnl_DSMZ_unitig_0_quiver_consensus_1389965_1390927 or gnl_DSMZ_unitig_0_quiver_consensus_1551657_1550896 or gnl_DSMZ_unitig_0_quiver_consensus_1924343_1925011

5. Trehalase, EC 3.2.1.28
   H2O + TRHL => 2 beta-D-Glucose  (cytosol)
   Genes: gnl_DSMZ_unitig_0_quiver_consensus_1744317_1746059

6. ATP:beta-D-glucose 6-phosphotransferase, EC 2.7.1.1, 2.7.1.2
   beta-D-Glucose + ATP => H+ + ADP + beta-D-Glucose 6-phosphate  (cytosol)
   Genes: gnl_DSMZ_unitig_0_quiver_consensus_1389024_1389956 or gnl_DSMZ_unitig_0_quiver_consensus_1389965_1390927 or gnl_DSMZ_unitig_0_quiver_consensus_1551657_1550896 or gnl_DSMZ_unitig_0_quiver_consensus_1924343_1925011

Genes: gnl_DSMZ_unitig_0_quiver_consensus_1744317_1746059, gnl_DSMZ_unitig_0_quiver_consensus_1389024_1389956, gnl_DSMZ_unitig_0_quiver_consensus_1389965_1390927, gnl_DSMZ_unitig_0_quiver_consensus_1551657_1550896, gnl_DSMZ_unitig_0_quiver_consensus_1924343_1925011